One subsystem of C_symbiosum (DriesClose/Validation-PaRMMoSaHN), a genome-scale metabolic model of an organism or community that the file does not name: 5 reactions and 1 gene.

reaction | equation | compartment | EC | gene rule | PMID
Butanoyl-CoA:acetate CoA-transferase | Acetate + Butyryl-CoA <-> Acetyl-CoA + Butyrate | cytosol | 2.8.3.8 | NOEMGP_10680 | -
Acetoacetyl-CoA:acetate CoA-transferase | Acetate + Acetoacetyl-CoA <-> Acetyl-CoA + Acetoacetate | cytosol | 2.8.3.1, 2.8.3.8 | NOEMGP_10680 | -
3-hydroxy-5-oxohexanoyl-CoA:acetate CoA-transferase | H+ + Acetyl-CoA + 3-Hydroxy-5-oxohexanoate <-> Acetate + 3-Hydroxy-5-oxohexanoyl-CoA | cytosol | 2.8.3.1, 2.8.3.8 | NOEMGP_10680 | -
Acyl-CoA:acetate CoA-transferase | Acetate + Acyl-CoA -> H+ + Acetyl-CoA + Alkanate | cytosol | 2.8.3.1, 2.8.3.8 | NOEMGP_10680 | -
Acetyl-CoA:hexanoate-CoA transferase | Acetyl-CoA + Hexanoate <-> Acetate + Hexanoyl-CoA | cytosol | 2.8.3.1, 2.8.3.8 | NOEMGP_10680 | -

Subsystem: PHLOROGLUCINOL-DEG-PWY